Drug metabolism in Salmonella enterica subsp enterica serovar Enteritidis str 50 3079
Subsystem of AGORA2 Salmonella enterica subsp enterica serovar Enteritidis str 50 3079, a genome-scale metabolic model of Salmonella enterica subsp enterica serovar Enteritidis str 50 3079, version 2.01. It holds 11 reactions and 2 genes.

1. 5-aminosalicylic acid acetylation
   5-Aminosalicylic Acid (Mesalamine) + Acetyl-CoA -> N-Acetyl-5-Aminosalicylic Acid + Coenzyme A  (cytosol)
   Genes: 1090945.3.2566_48.peg

2. Chloramphenicol Microbiota nitroreduction, periplasmatic
   Chloramphenicol [periplasm] + proton [cytosol] + Nicotinamide adenine dinucleotide phosphate - reduced [cytosol] <-> Water [cytosol] + Nicotinamide adenine dinucleotide phosphate [cytosol] + Nitrosochloramphenicol [periplasm]

3. Cytochrome Cbb3 oxidase (Ubiquinol), periplasmatic
   4 proton [cytosol] + 0.5 O2 [cytosol] + Ubiquinol-8 [cytosol] -> Water [cytosol] + 4 proton [periplasm] + Ubiquinone-8 [cytosol]

4. Clonazepam Microbiota nitroreduction, periplasmatic
   Clonazepam [periplasm] + 3 proton [cytosol] + 3 Nicotinamide adenine dinucleotide phosphate - reduced [cytosol] <-> 7-Aminoclonazepam [periplasm] + 2 Water [cytosol] + 3 Nicotinamide adenine dinucleotide phosphate [cytosol]

5. Cytosine Deaminase (5-Fluorocytosine)
   5-Fluorocytosine + Water + proton -> 5-Fluorouracil + Ammonium  (cytosol)
   Genes: 1090945.3.512.peg

6. H+/K+ Gastric/Non-Gastric P-ATPase And ABC ATPase, periplasmatic, EC 3.6.3.10, 3.6.3.12
   ATP [cytosol] + Water [cytosol] + potassium [periplasm] -> ADP [cytosol] + proton [periplasm] + potassium [cytosol] + hydrogenphosphate [cytosol]

7. 5-aminosalicylic acid acetylation
   Acetyl-CoA + Isoniazid <-> N-Acetylisoniazid + Coenzyme A  (cytosol)
   Genes: 1090945.3.2566_48.peg

8. Nitrazepam Microbiota nitroreduction, periplasmatic
   3 proton [periplasm] + 3 Nicotinamide adenine dinucleotide phosphate - reduced [cytosol] + Nitrazepam, Benzalin, Neozepam [periplasm] <-> 7-Amino Nitrozepam [periplasm] + 2 Water [periplasm] + 3 Nicotinamide adenine dinucleotide phosphate [cytosol]

9. Selenate reductase (2-demethylmenaquinone), periplasmatic
   2-Demethylmenaquinol 8 [cytosol] + selenate [periplasm] -> 2-Demethylmenaquinone 8 [cytosol] + Water [periplasm] + selenite [periplasm]

10. Selenate reductase (Menaquinol), periplasmatic
   Menaquinol 8 [cytosol] + selenate [periplasm] -> Water [periplasm] + Menaquinone 8 [cytosol] + selenite [periplasm]

11. NAD(P) transhydrogenase, periplasmatic, EC 1.6.1.1
   2 proton [periplasm] + Nicotinamide adenine dinucleotide - reduced [cytosol] + Nicotinamide adenine dinucleotide phosphate [cytosol] -> 2 proton [cytosol] + Nicotinamide adenine dinucleotide [cytosol] + Nicotinamide adenine dinucleotide phosphate - reduced [cytosol]

Genes: 1090945.3.2566_48.peg, 1090945.3.512.peg